EMBL GEMs Peptostreptococcus stomatis DSM 17678: Reactions with no subsystem
Organism: Peptostreptococcus stomatis DSM 17678
9 reactions and 6 genes.

- L-Cysteine + H+ + NADPH => L-Alanine + Hydrogen sulfide + NADP+ in the cytosol. Cysteine lyase (nadph), encoded by HMPREF0634_RS04610 [WP_007789371_1].
- 0.000215957 10-Formyltetrahydrofolate + 0.497466 L-Alanine + 0.000215957 S-Adenosyl-L-methionine + 0.286451 L-Arginine + 0.233442 L-Asparagine + 0.233442 L-Aspartate + 52.4155 ATP + 0.00504062 Calcium + 0.00504062 Chloride + 0.000557809 CoA + 9.68419e-05 Co2+ + 0.129292 CTP + 0.000686609 Cu2+ + 0.0886878 L-Cysteine + 0.0253397 DATP + 0.0261638 DCTP + 0.0261638 DGTP + 0.0253397 DTTP + 0.000215957 FAD + 0.00650293 Fe2+ + 0.00756142 Fe3+ + 0.254849 L-Glutamine + 0.254849 L-Glutamate + 0.59329 Glycine + 0.208303 GTP + 47.0666 H2O + 0.0917461 L-Histidine + 0.281354 L-Isoleucine + 0.189029 Potassium + 0.436303 L-Leucine + 0.332324 L-Lysine + 0.148832 L-Methionine + 0.00840103 Magnesium + 0.000215957 5,10-Methylenetetrahydrofolate + 0.000669178 Mn2+ + 9.68419e-05 Menaquinol 8 + 0.00177318 NAD+ + 0.000432883 NADP+ + 0.179414 L-Phenylalanine + 0.214074 L-Proline + 0.000215957 Pyridoxal 5'-phosphate + 0.000215957 Riboflavin + 0.208977 L-Serine + 0.004201 Sulfate + 0.000215957 5,6,7,8-Tetrahydrofolate + 0.000215957 Thiamine diphosphate + 0.245675 L-Threonine + 0.0550478 L-Tryptophan + 0.133541 L-Tyrosine + 0.0968419 Undecaprenyl-diphospho-N-acetylmuramoyl-(N-acetylglucosamine)-L-ala-D-glu-meso-2,6-diaminopimeloyl-D-ala-D-ala + 0.139553 UTP + 0.409798 L-Valine + 0.000330231 Zinc => 52.2462 ADP + 52.2462 H+ + 52.242 Phosphate + 0.749462 Diphosphate in the cytosol. Biomass reaction, no gene assigned.
- Acetoacetyl-CoA + H+ + NADH <=> NAD+ + S 3 Hydroxybutyryl CoA in the cytosol. 3 hydroxyacyl CoA dehydrogenase  acetoacetyl CoA, no gene assigned.
- S 3 Hydroxybutyryl CoA <=> Crotonoyl-CoA + H2O in the cytosol. 3 hydroxyacyl CoA dehydratase  3 hydroxybutanoyl CoA, no gene assigned.
- 5-Formamido-1-(5-phospho-D-ribosyl)imidazole-4-carboxamide => H2O + IMP in the cytosol. IMP cyclohydrolase (EC 3.5.4.10), encoded by purH [WP_007789743_1].
- Nicotinate D-ribonucleotide + Diphosphate <=> H+ + Nicotinate + 5-Phospho-alpha-D-ribose 1-diphosphate in the cytosol. Nicotinate phosphoribosyltransferase, no gene assigned.
- 3-Phospho-D-glycerate <=> D-Glycerate 2-phosphate in the cytosol. Phosphoglycerate mutase (EC 5.4.2.12), encoded by HMPREF0634_RS04520 [WP_007789335_1] or gpmI [WP_007791173_1].
- H+ + NADH + 2 NADP+ + Ferredoxin (reduced form 4:2) => NAD+ + 2 NADPH + Ferredoxin (oxidized form 4:2) in the cytosol. Ferredoxin : nadp reductase, encoded by gltA [WP_007789383_1].
- CoA + Pyruvate + Ferredoxin (oxidized form 4:2) <=> Acetyl-CoA + CO2 + H+ + Ferredoxin (reduced form 4:2) in the cytosol. Pyruvate synthase, encoded by nifJ [WP_007789355_1].